CAG-269_sp944387495 (ParkinsonLab/Chicken_microbiome): tetrahydrofolate biosynthesis
Organism: an organism or community that the file does not name
6 reactions and 1 gene.

1. 5,6,7,8-Tetrahydrofolate:NAD+ oxidoreductase, EC 1.5.1.3, 1.5.1.4
   NAD + Tetrahydrofolate ⇌ H+ + NADH + Dihydrofolate  (cytosol)
   Genes: k141_454_2173_1688

2. 5,6,7,8-Tetrahydrofolate:NADP+ oxidoreductase, EC 1.5.1.3, 1.5.1.4
   NADP + Tetrahydrofolate ⇌ H+ + NADPH + Dihydrofolate  (cytosol)
   Genes: k141_454_2173_1688

3. Dihydrofolate:NAD+ oxidoreductase, EC 1.5.1.3, 1.5.1.4
   NAD + Dihydrofolate ⇌ H+ + NADH + Folate  (cytosol)
   Genes: k141_454_2173_1688

4. Dihydrofolate:NADP+ oxidoreductase, EC 1.5.1.3, 1.5.1.4
   H+ + NADPH + Folate → NADP + Dihydrofolate  (cytosol)
   Genes: k141_454_2173_1688

5. 5,6,7,8-tetrahydrofolate:NADP+ oxidoreductase, EC 1.5.1.3, 1.5.1.4
   2 H+ + 2 NADPH + Folate → 2 NADP + Tetrahydrofolate  (cytosol)
   Genes: k141_454_2173_1688

6. 5,6,7,8-Tetrahydrofolate:NAD+ oxidoreductase, EC 1.5.1.3, 1.5.1.4
   2 H+ + 2 NADH + Folate → 2 NAD + Tetrahydrofolate  (cytosol)
   Genes: k141_454_2173_1688